AGORA2 Acinetobacter baumannii ABNIH1: Sulfur metabolism
Organism: Acinetobacter baumannii ABNIH1
8 reactions and 12 genes.

- Menaquinol 8 + Phosphoadenosine phosphosulfate → 2 H+ + Menaquinone 8 + adenosine 3,5-bismonophosphate(4-) + Sulfite in the cytosol. Adenosine phosphosulfate reductase (Menaquinol) (EC 1.8.4.8), encoded by 992402.3.163_12.peg or 992402.3.2115_12.peg.
- AMP + FAD + 2 H+ + Sulfite ⇌ 5-adenylyl sulfate(2-) + FADH2 in the cytosol. AMP,sulfite:(FAD) oxidoreductase (EC 1.8.99.2), encoded by ABNIH1_RS34820 and ABNIH1_RS34825. MetaNetX MNXR85785.
- 5 H+ + 3 NADPH + Sulfite → 3 H2O + Hydrogen sulfide + 3 NADP+ in the cytosol. sulfite reductase (NADPH2) (EC 1.8.1.2), encoded by 992402.3.92_14.peg.
- ATP + GTP + H2O + sulfate → 5-adenylyl sulfate(2-) + GDP + phosphate + Diphosphate in the cytosol. Sulfate adenyltransferase (EC 2.7.7.4), encoded by ABNIH1_RS24305 and ABNIH1_RS24300. MetaNetX MNXR69878.
- 2-Oxoglutarate + O2 + Taurine → Aminoacetaldehyde + CO2 + H+ + Sulfite + Succinate in the cytosol. Taurine dioxygenase (EC 1.14.11.17), encoded by ABNIH1_RS26395. MetaNetX MNXR69939.
- Reduced FMN + O2 + Taurine → Aminoacetaldehyde + FMN + H2O + H+ + Sulfite in the cytosol. FMN-dependent monooxygenase taurine, encoded by ABNIH1_RS27790. MetaNetX MNXR82821.
- H2O + Phosphoadenosine phosphosulfate + Reduced thioredoxin → AMP + 2 H+ + phosphate + Sulfite + Oxidized thioredoxin in the cytosol. AMP,sulfite:thioredoxin-disulfide oxidoreductase(adenosine-5-phosphosulfate-forming) (EC 1.8.4.10), encoded by ABNIH1_RS21330 and (ABNIH1_RS21330 or ABNIH1_RS31085). MetaNetX MNXR81713.
- H+ + NADPH + Oxidized thioredoxin ⇌ NADP+ + Reduced thioredoxin in the cytosol. Thioredoxin reductase (EC 1.8.1.9), encoded by ABNIH1_RS30435. MetaNetX MNXR84310.